bin14_IDBA_re-assembly_contigs.fa_assembly.RAST.mdl (vicru93/Community-scale-metabolic-modelling-in-AD): Exchange and demand reactions
Organism: an organism or community that the file does not name
88 reactions.

Boundary reactions, extracellular space, both ways: Ala-Gln; Gly-Gln; Cys-Gly; Gly-Met; 6-Phospho-D-gluconate; Riboflavin; L-Tyrosine; Deoxyguanosine; Xylose; GSH; Citrate; Ala-His; Sulfite; Thiamin; Folate; Cl-; Adenosine; PPi; Isocitrate; NADP; gly-asn-L; Acetaldehyde; L-alanylglycine; ala-L-glu-L; Thymidine; gly-asp-L; Inosine; H2S; 5-Aminolevulinate; Deoxyinosine; Uridine; Phosphate; Mn2+; 4-Hydroxybenzoate; CoA; Co2+; NO; H+; Fe-enterochlin; Hg2+; Methanol; Zn2+; Formate; Mg; AMP; n-Butanol; Chorismate; fe3; K+; met-L-ala-L; Gly-Leu; D-Lactate; Deoxycytidine; Enterobactin; ala-L-Thr-L; Na+; D-fructose-6-phosphate; S-Adenosyl-L-methionine; NH3; Ca2+; Sulfate; Deoxyadenosine; Nitrous oxide; H2; H2O; Cytidine; Tetrathionate; Ala-Leu; GMP; Gly-Tyr; Acetate; BIOT; Cu2+; gly-glu-L; Cd2+; CO2; ala-L-asp-L; Gly-Cys; O2; Pyruvate; H2S2O3; L-Tryptophan; gly-pro-L; Nitrite; Pb; Deoxyuridine; Gly-Phe.

Boundary reactions, cytosol, leaves the system: Biomass.